# Cardiolipin Biosynthesis CL(16:0/14:0/20:5(5Z,8Z,11Z,14Z,17Z)/18:0) (SMP0205802)

Organism: Homo sapiens
Category: Metabolic

## Summary
Cardiolipin (CL) is an important component of the inner mitochondrial membrane where it constitutes about 20% of the total lipid composition. It is essential for the optimal function of numerous enzymes that are involved in mitochondrial energy metabolism (Wikipedia). Cardiolipin biosynthesis occurs mainly in the mitochondria, but there also exists an alternative synthesis route for CDP-diacylglycerol that takes place in the endoplasmic reticulum. This second route may supplement this pathway. All membrane-localized enzymes are coloured dark green in the image. First, dihydroxyacetone phosphate (or glycerone phosphate) from glycolysis is used by the cytosolic enzyme glycerol-3-phosphate dehydrogenase [NAD(+)] to synthesize sn-glycerol 3-phosphate. Second, the mitochondrial outer membrane enzyme glycerol-3-phosphate acyltransferase esterifies an acyl-group to the sn-1 position of sn-glycerol 3-phosphate to form 1-acyl-sn-glycerol 3-phosphate (lysophosphatidic acid or LPA). Third, the enzyme 1-acyl-sn-glycerol-3-phosphate acyltransferase converts LPA into phosphatidic acid (PA or 1,2-diacyl-sn-glycerol 3-phosphate) by esterifying an acyl-group to the sn-2 position of the glycerol backbone. PA is then transferred to the inner mitochondrial membrane to continue cardiolipin synthesis. Fourth, magnesium-dependent phosphatidate cytidylyltransferase catalyzes the conversion of PA into CDP-diacylglycerol. Fifth, CDP-diacylglycerol--glycerol-3-phosphate 3-phosphatidyltransferase synthesizes phosphatidylglycerophosphate (PGP). Sixth, phosphatidylglycerophosphatase and protein-tyrosine phosphatase dephosphorylates PGP to form phosphatidylglycerol (PG). Last, cardiolipin synthase catalyzes the synthesis of cardiolipin by transferring a phosphatidyl group from a second CDP-diacylglycerol to PG. It requires a divalent metal cation cofactor.

## Reactions among these elements
1. Dihydroxyacetone phosphate + NADH => Glycerol 3-phosphate + NAD; catalysed by Glycerol-3-phosphate dehydrogenase [NAD(+)], cytoplasmic (GPD1)

## Proteins
Glycerol-3-phosphate dehydrogenase [NAD(+)], cytoplasmic (GPD1, P21695); 1-Acyl-sn-glycerol-3-phosphate acyltransferase epsilon (AGPAT5, Q9NUQ2); Phosphatidate cytidylyltransferase 2 (CDS2, O95674); CDP-diacylglycerol--glycerol-3-phosphate 3-phosphatidyltransferase, mitochondrial (PGS1, Q32NB8); Phosphatidylglycerophosphatase and protein-tyrosine phosphatase 1 (PTPMT1, Q8WUK0); Cardiolipin synthase (CRLS1, Q9UJA2); Glycerol-3-phosphate acyltransferase

## Genes in the diagram
GPAM

## Metabolites
CDP-DG(16:0/14:0); Coenzyme A; Cytidine monophosphate; Cytidine triphosphate; Dihydroxyacetone phosphate; Glycerol 3-phosphate; Hydrogen Ion; LysoPA(16:0/0:0); NAD; NADH; PA(16:0/14:0); PG(16:0/16:0); PGP(16:0/14:0); Phosphate; Pyrophosphate; Tetradecanoyl-CoA ; Water

## References
PMID 16678169, PMID 21173190, PMID 22409430, PMID 16460752, PMID 24549054, PMID 7772607, PMID 14702039, PMID 17974005